# Phosphatidylethanolamine Biosynthesis PE(22:2(13Z,16Z)/14:0) (SMP0150766, PW152435)

Organism: Bos taurus
Category: Metabolite Pathway / Metabolic
Propagated by homology from SMP0015693

## Description
Phosphatidylethanolamines (PE) are a class of phospholipids that incorporate a phosphoric acid headgroup into a diacylglycerol backbone. They are the second most abundant phospholipid in eukaryotic cell membranes, and contrary to phosphatidylcholine, it is concentrated with phosphatidylserine in the cell membrane's inner leaflet. In Homo sapiens, there exist two phosphatidylethanolamine biosynthesis pathways. In the visualization, all enzymes that are dark green in colour are membrane-localized. The first pathway synthesizes phosphatidylethanolamine from ethanolamine via the Kennedy pathway. First, the cytosol-localized enzyme choline/ethanolamine kinase catalyzes the conversion of choline into phosphocholine. Second, choline-phosphate cytidylyltransferase, localized to the endoplasmic reticulum membrane, catalyzes the conversion of phosphocholine to CDP-choline. Last, choline/ethanolaminephosphotransferase catalyzes phosphatidylcholine biosynthesis from CDP-choline. It requires either magnesium or manganese ions as cofactors. Phosphatidylethanolamine is also synthesized from phosphatidylserine at the mitochondrial inner membrane by phosphatidylserine decarboxylase. Phosphatidylserine, itself, is synthesized using a base-exchange reaction with phosphatidylcholine. This reaction is catalyzed by phosphatidylserine synthase which is located in the endoplasmic reticulum membrane.

## Proteins
Ethanolamine-phosphate cytidylyltransferase (PCYT2, Q5EA75)

## Metabolites
Adenosine diphosphate; Adenosine triphosphate; Carbon dioxide; CDP-ethanolamine; Choline; Cytidine monophosphate; Cytidine triphosphate; DG(22:2(13Z,16Z)/14:0/0:0); Ethanolamine; Hydrogen Ion; L-Serine; O-Phosphoethanolamine; PC(22:2(13Z,16Z)/14:0); PE(22:2(13Z,16Z)/14:0); Phosphatidylcholine; PS(22:2(13Z,16Z)/14:0); Pyrophosphate

## Reactions among these elements
1. Ethanolamine + Adenosine triphosphate => O-Phosphoethanolamine + Adenosine diphosphate + Hydrogen Ion; catalysed by Choline/ethanolamine kinase
2. Cytidine triphosphate + O-Phosphoethanolamine => Pyrophosphate + CDP-ethanolamine; catalysed by Ethanolamine-phosphate cytidylyltransferase (PCYT2)
3. CDP-ethanolamine + DG(22:2(13Z,16Z)/14:0/0:0) => Cytidine monophosphate + PE(22:2(13Z,16Z)/14:0); catalysed by Choline/ethanolaminephosphotransferase
4. PC(22:2(13Z,16Z)/14:0) + L-Serine => Choline + PS(22:2(13Z,16Z)/14:0); catalysed by Phosphatidylserine synthase
5. PS(22:2(13Z,16Z)/14:0) => PE(22:2(13Z,16Z)/14:0) + Carbon dioxide; catalysed by Phosphatidylserine decarboxylase

## References
PMID 19393038, PMID 16305752, PMID 6859873